EMBL GEMs Lactobacillus siliginis DSM 22696: Sterol Biosynthesis
Organism: Lactobacillus siliginis DSM 22696
6 reactions and 3 genes.
The model file names no subsystems; reactions are grouped by the subsystem or pathway that their identifiers have in BiGG, VMH, KEGG or MetaCyc, so a group may be only a fragment of its pathway.

- ATP + R Mevalonate -> ADP + H+ + R 5 Phosphomevalonate in the cytosol. Mevalonate kinase  atp (EC 2.7.1.36), encoded by WP_057808846.1.
- ATP + R 5 Phosphomevalonate -> ADP + R 5 Diphosphomevalonate in the cytosol. Phosphomevalonate kinase (EC 2.7.4.2), encoded by WP_057808842.1.
- ATP + R 5 Diphosphomevalonate -> ADP + CO2 + Isopentenyl diphosphate + Phosphate in the cytosol. Diphosphomevalonate decarboxylase (EC 4.1.1.33), encoded by WP_057808844.1.
- CTP + R Mevalonate -> CDP + H+ + R 5 Phosphomevalonate in the cytosol. Mevalonate kinase  ctp (EC 2.7.1.36), encoded by WP_057808846.1.
- GTP + R Mevalonate -> GDP + H+ + R 5 Phosphomevalonate in the cytosol. Mevalonate kinase  gtp (EC 2.7.1.36), encoded by WP_057808846.1.
- UTP + R Mevalonate -> H+ + UDP + R 5 Phosphomevalonate in the cytosol. Mevalonate kinase  utp (EC 2.7.1.36), encoded by WP_057808846.1.

Genes: WP_057808844.1, WP_057808846.1, WP_057808842.1